Pathway: RNA polymerase - Bacillus velezensis NAU-B3
KEGG pathway bamb03020
Organism: Bacillus velezensis NAU-B3 (Prokaryotes > Bacteria > Bacilli > Bacillus)
Genes are placed on KEGG's reference pathway by orthology. The organism may not use every step.
Class: Genetic Information Processing > Transcription

Genes:
* rpoB (BAPNAU_0106): DNA-directed RNA polymerase subunit beta [K03043; EC 2.7.7.6]
* rpoC (BAPNAU_0107): DNA-directed RNA polymerase subunit beta' [K03046; EC 2.7.7.6]
* rpoA (BAPNAU_0142): DNA-directed RNA polymerase subunit alpha [K03040; EC 2.7.7.6]
* rpoZ (BAPNAU_2200): DNA-directed RNA polymerase subunit omega [K03060; EC 2.7.7.6]
* rpoE (BAPNAU_3633): DNA-directed RNA polymerase subunit delta [K03048]
